One subsystem of PlantCoreMetabolism v2.0.0 (sshameer/Sorghum), a genome-scale metabolic model of an organism or community that the file does not name: 3 reactions.

- Chorismate => Prephenate in the plastid. CHORISMATEMUT-RXN:Chorismate mutase (EC 5.4.99.5), no gene assigned.
- L-Glutamate + Prephenate => 2-KETOGLUTARATE + CPD-659 in the plastid. PREPHENATE-TRANSAMINE-RXN:glutamate-prephenate aminotransferase (EC 2.6.1.79), no gene assigned.
- CPD-659 + H+ => H2O + CARBON-DIOXIDE + L-Phenylalanine in the plastid. CARBOXYCYCLOHEXADIENYL-DEHYDRATASE-RXN:Carboxycyclohexadienyl dehydratase (EC 4.2.1.91), no gene assigned.

Subsystem: phenylalaninebiosynthesisII